Anaplerotic Reactions in an organism or community that the file does not name
Subsystem of iCTH669 (jonathanrsr/ChE-411-Project), a genome-scale metabolic model of an organism or community that the file does not name. It holds 3 reactions and 2 genes.
The model file names no subsystems; reactions are grouped by the subsystem or pathway that their identifiers have in BiGG, VMH, KEGG or MetaCyc, so a group may be only a fragment of its pathway.

1. Inorganic diphosphatase, proton transporting, EC 3.6.1.1
   2 H plus e [extracellular space] + 2 Phosphate_c [cytosol] → H2O_c [cytosol] + H plus c [cytosol] + PPi_c [cytosol]
   Genes: GenBank_Inorganic_diphosphatase_Clo1313_0823
   KEGG R00004

2. Malic enzyme (NADP), EC 1.1.1.38, 1.1.1.39
   L Malate c + NADP_c ⇌ CO2_c + NADPH_c + Pyruvate_c  (cytosol)
   Genes: GenBank_malic_protein_NAD__binding_protein_Clo1313_1879
   Rhea 12653, 12654, 12655, 12656; KEGG R00216; MetaNetX MNXR3470

3. Malic enzyme (NAD), EC 1.1.1.38, 1.1.1.39
   L Malate c + NAD_c → CO2_c + NADH_c + Pyruvate_c  (cytosol)
   Genes: GenBank_malic_protein_NAD__binding_protein_Clo1313_1879
   KEGG R00214; MetaNetX MNXR101446

Genes: GenBank_Inorganic_diphosphatase_Clo1313_0823, GenBank_malic_protein_NAD__binding_protein_Clo1313_1879